# Cardiolipin Biosynthesis CL(a-13:0/i-17:0/a-25:0/i-18:0)[rac] (SMP0452646)

Organism: Homo sapiens
Category: Metabolite Pathway / Metabolic

## Reactions among these elements
1. Dihydroxyacetone phosphate + NADH => Glycerol 3-phosphate + NAD; catalysed by Glycerol-3-phosphate dehydrogenase [NAD(+)], cytoplasmic (GPD1)
2. Anteisotridecanoyl-CoA + Glycerol 3-phosphate => Coenzyme A + LysoPA(a-13:0/0:0); catalysed by Glycerol-3-phosphate acyltransferase (GPAM)
3. LysoPA(a-13:0/0:0) + Isoheptadecanoyl-CoA => PA(a-13:0/i-17:0) + Coenzyme A; catalysed by 1-Acyl-sn-glycerol-3-phosphate acyltransferase epsilon (AGPAT5)
4. Cytidine triphosphate + PA(a-13:0/i-17:0) => Pyrophosphate + CDP-DG(a-13:0/i-17:0); catalysed by Phosphatidate cytidylyltransferase 2 (CDS2)
5. CDP-DG(a-13:0/i-17:0) + Glycerol 3-phosphate => PGP(a-13:0/i-17:0) + Cytidine monophosphate; catalysed by CDP-diacylglycerol--glycerol-3-phosphate 3-phosphatidyltransferase, mitochondrial (PGS1)

## Proteins
Glycerol-3-phosphate dehydrogenase [NAD(+)], cytoplasmic (GPD1, P21695); 1-Acyl-sn-glycerol-3-phosphate acyltransferase epsilon (AGPAT5, Q9NUQ2); Phosphatidate cytidylyltransferase 2 (CDS2, O95674); CDP-diacylglycerol--glycerol-3-phosphate 3-phosphatidyltransferase, mitochondrial (PGS1, Q32NB8); Phosphatidylglycerophosphatase and protein-tyrosine phosphatase 1 (PTPMT1, Q8WUK0); Cardiolipin synthase (CRLS1, Q9UJA2); Glycerol-3-phosphate acyltransferase

## Genes in the diagram
GPAM

## Metabolites
Anteisotridecanoyl-CoA; CDP-DG(a-13:0/i-17:0); CDP-DG(a-25:0/i-18:0); Coenzyme A; Cytidine monophosphate; Cytidine triphosphate; Dihydroxyacetone phosphate; Glycerol 3-phosphate; Hydrogen Ion; Isoheptadecanoyl-CoA; LysoPA(a-13:0/0:0); NAD; NADH; PA(a-13:0/i-17:0); PG(16:0/16:0); PGP(a-13:0/i-17:0); Phosphate; Pyrophosphate; Water

## Summary
Cardiolipin (CL) is an important component of the inner mitochondrial membrane where it constitutes about 20% of the total lipid composition. It is essential for the optimal function of numerous enzymes that are involved in mitochondrial energy metabolism (Wikipedia). Cardiolipin biosynthesis occurs mainly in the mitochondria, but there also exists an alternative synthesis route for CDP-diacylglycerol that takes place in the endoplasmic reticulum. This second route may supplement this pathway. All membrane-localized enzymes are coloured dark green in the image. First, dihydroxyacetone phosphate (or glycerone phosphate) from glycolysis is used by the cytosolic enzyme glycerol-3-phosphate dehydrogenase [NAD(+)] to synthesize sn-glycerol 3-phosphate. Second, the mitochondrial outer membrane enzyme glycerol-3-phosphate acyltransferase esterifies an acyl-group to the sn-1 position of sn-glycerol 3-phosphate to form 1-acyl-sn-glycerol 3-phosphate (lysophosphatidic acid or LPA). Third, the enzyme 1-acyl-sn-glycerol-3-phosphate acyltransferase converts LPA into phosphatidic acid (PA or 1,2-diacyl-sn-glycerol 3-phosphate) by esterifying an acyl-group to the sn-2 position of the glycerol backbone. PA is then transferred to the inner mitochondrial membrane to continue cardiolipin synthesis. Fourth, magnesium-dependent phosphatidate cytidylyltransferase catalyzes the conversion of PA into CDP-diacylglycerol. Fifth, CDP-diacylglycerol--glycerol-3-phosphate 3-phosphatidyltransferase synthesizes phosphatidylglycerophosphate (PGP). Sixth, phosphatidylglycerophosphatase and protein-tyrosine phosphatase dephosphorylates PGP to form phosphatidylglycerol (PG). Last, cardiolipin synthase catalyzes the synthesis of cardiolipin by transferring a phosphatidyl group from a second CDP-diacylglycerol to PG. It requires a divalent metal cation cofactor.

## References
PMID 16678169, PMID 21173190, PMID 22409430, PMID 16460752, PMID 24549054, PMID 7772607, PMID 14702039, PMID 17974005